m9-EX_glc__D_e10.0-EX_gly_e3.33Context_Model (extrevaro/e-merlin): Citric Acid Cycle
Organism: Escherichia coli str. K-12 substr. MG1655
11 reactions and 20 genes.
The model file names no subsystems; reactions are grouped by the subsystem or pathway that their identifiers have in BiGG, VMH, KEGG or MetaCyc, so a group may be only a fragment of its pathway.

- Citrate ⇌ Cis-Aconitate + H2O in the cytosol. Aconitase (half-reaction A, Citrate hydro-lyase) (EC 4.2.1.3), encoded by acnB or acnA.
- Cis-Aconitate + H2O ⇌ Isocitrate in the cytosol. Aconitase (half-reaction B, Isocitrate hydro-lyase) (EC 4.2.1.3), encoded by acnB or acnA.
- Isocitrate + Nicotinamide adenine dinucleotide phosphate ⇌ 2-Oxoglutarate + CO2 + Nicotinamide adenine dinucleotide phosphate - reduced in the cytosol. Isocitrate dehydrogenase (NADP) (EC 1.1.1.42), encoded by icd.
- 2-Oxoglutarate + Coenzyme A + Nicotinamide adenine dinucleotide → CO2 + Nicotinamide adenine dinucleotide - reduced + Succinyl-CoA in the cytosol. 2-Oxogluterate dehydrogenase (EC 1.2.1.52, 1.2.4.2, 1.8.1.4), encoded by lpd and sucA and sucB.
- ATP C10H12N5O13P3 + Coenzyme A + Succinate ⇌ ADP C10H12N5O10P2 + Phosphate + Succinyl-CoA in the cytosol. Succinyl-CoA synthetase (ADP-forming) (EC 6.2.1.5), encoded by sucC and sucD.
- Citrate → Acetate + Oxaloacetate in the cytosol. Citrate lyase (EC 4.1.3.6), encoded by citX and citF and citE and citD.
- L-Malate + Nicotinamide adenine dinucleotide ⇌ H+ + Nicotinamide adenine dinucleotide - reduced + Oxaloacetate in the cytosol. Malate dehydrogenase (EC 1.1.1.299, 1.1.1.37), encoded by mdh.
- L-Malate + O2 ⇌ Hydrogen peroxide + Oxaloacetate in the cytosol. Malate oxidase (EC 1.1.5.4), no gene assigned.
- Fumarate + Menaquinol 8 → Menaquinone 8 + Succinate in the cytosol. Fumarate reductase, encoded by frdD and frdC and frdB and frdA.
- 2-Demethylmenaquinol 8 + Fumarate → 2-Demethylmenaquinone 8 + Succinate in the cytosol. Fumarate reductase (EC 1.3.99.1), encoded by frdD and frdC and frdB and frdA.
- Fumarate + H2O ⇌ L-Malate in the cytosol. Fumarase (EC 4.2.1.2), encoded by fumC or fumA or fumB.